Pathway: Biosynthesis of nucleotide sugars - Coccidioides posadasii
KEGG pathway cpw01250
Organism: Coccidioides posadasii (Eukaryotes > Fungi > Ascomycetes > Eurotiomycetes)
Derived from the reference map by orthology, which does not show that the pathway is active here.
Class: Pathway map

UDP-GlcNAc biosynthesis, eukaryotes, Fru-6P => UDP-GlcNAc (module M00892, complete in this genome):
(1) D-Fructose 6-phosphate => D-Glucosamine 6-phosphate. L-Glutamine + D-Fructose 6-phosphate <=> L-Glutamate + D-Glucosamine 6-phosphate (R00768, EC 2.6.1.16). Catalysed by glutamine---fructose-6-phosphate transaminase (isomerizing): GFA1 (9692364), CPC735_000670.
(2) D-Glucosamine 6-phosphate => N-Acetyl-D-glucosamine 6-phosphate. Acetyl-CoA + D-Glucosamine 6-phosphate <=> CoA + N-Acetyl-D-glucosamine 6-phosphate (R02058, EC 2.3.1.4). Catalysed by glucosamine-phosphate N-acetyltransferase: GNA1 (9694791), CPC735_024870.
(3) N-Acetyl-D-glucosamine 6-phosphate <=> N-Acetyl-alpha-D-glucosamine 1-phosphate (R08193, EC 5.4.2.3). Catalysed by phosphoacetylglucosamine mutase: PCM1 (9694174), CPC735_007190.
(4) N-Acetyl-alpha-D-glucosamine 1-phosphate => UDP-N-acetyl-alpha-D-glucosamine. UTP + N-Acetyl-alpha-D-glucosamine 1-phosphate <=> Diphosphate + UDP-N-acetyl-alpha-D-glucosamine (R00416, EC 2.7.7.23). Catalysed by UDP-N-acetylglucosamine/UDP-N-acetylgalactosamine diphosphorylase: UAP1 (9693398), CPC735_042140.

UDP-Glc biosynthesis, Glc => UDP-Glc (module M00549, complete in this genome):
(1) alpha-D-Glucose => alpha-D-Glucose 6-phosphate. ATP + alpha-D-Glucose <=> ADP + alpha-D-Glucose 6-phosphate (R01786, EC 2.7.1.1). Catalysed by hexokinase: D8B26_003767 (90965050), HXK1 (9691601), GLK1 (9694770), CPC735_024660, CPC735_053560, CPC735_073400.
(2) alpha-D-Glucose 6-phosphate => D-Glucose 1-phosphate. D-Glucose 1-phosphate <=> alpha-D-Glucose 6-phosphate (R00959, EC 5.4.2.2). Catalysed by phosphoglucomutase: PGM3 (9693177), PGM2 (9694091), CPC735_006350, CPC735_066490.
(3) D-Glucose 1-phosphate => UDP-glucose. UTP + D-Glucose 1-phosphate <=> Diphosphate + UDP-glucose (R00289, EC 2.7.7.9). Catalysed by UTP--glucose-1-phosphate uridylyltransferase: UGP1 (9697254), CPC735_072970.

GDP-Man biosynthesis, Man => GDP-Man (module M01015, complete in this genome):
(1) D-Mannose => D-Mannose 6-phosphate. ATP + D-Mannose <=> ADP + D-Mannose 6-phosphate (R01326, EC 2.7.1.1). Catalysed by hexokinase: D8B26_003767, HXK1, GLK1, CPC735_024660, CPC735_053560, CPC735_073400.
(2) D-Mannose 6-phosphate <=> D-Mannose 1-phosphate (R01818, EC 5.4.2.8). Catalysed by phosphomannomutase: SEC53 (9692409), CPC735_000940.
(3) D-Mannose 1-phosphate => GDP-mannose. GTP + D-Mannose 1-phosphate <=> Diphosphate + GDP-mannose (R00885, EC 2.7.7.13). Catalysed by mannose-1-phosphate guanylyltransferase: PSA2 (9691351), CPC735_048900, CPC735_051060.

UDP-Gal biosynthesis, Gal => UDP-Gal (module M00554, complete in this genome):
(1) alpha-D-Galactose => alpha-D-Galactose 1-phosphate. ATP + alpha-D-Galactose <=> ADP + alpha-D-Galactose 1-phosphate (R01092, EC 2.7.1.6). Catalysed by galactokinase: GAL1 (9694135), CPC735_006790.
(2) alpha-D-Galactose 1-phosphate => UDP-alpha-D-galactose. UDP-glucose + alpha-D-Galactose 1-phosphate <=> D-Glucose 1-phosphate + UDP-alpha-D-galactose (R00955, EC 2.7.7.12). Catalysed by UDPglucose--hexose-1-phosphate uridylyltransferase: GAL7 (9690524), CPC735_022080.

UDP-Galf biosynthesis, UDP-Glc => UDP-Galf (module M01004, complete in this genome):
(1) UDP-glucose <=> UDP-alpha-D-galactose (R00291, EC 5.1.3.2). Catalysed by UDP-glucose 4-epimerase: GAL10 (9691802), CPC735_055570.
(2) UDP-alpha-D-galactose <=> UDP-alpha-D-galactofuranose (R00505, EC 5.4.99.9). Catalysed by UDP-galactopyranose mutase: D8B26_002989 (9694246).

Further reactions:
  D-Fructose 6-phosphate <=> D-Mannose 6-phosphate. D-Mannose 6-phosphate <=> D-Fructose 6-phosphate (R00772, EC 5.3.1.8). Catalysed by mannose-6-phosphate isomerase: PMI1 (9694802), CPC735_024980.
  N-Acetyl-alpha-D-galactosamine 1-phosphate => UDP-N-acetyl-D-galactosamine. UTP + N-Acetyl-alpha-D-galactosamine 1-phosphate <=> Diphosphate + UDP-N-acetyl-D-galactosamine (R10183, EC 2.7.7.83). Catalysed by UDP-N-acetylglucosamine/UDP-N-acetylgalactosamine diphosphorylase: UAP1, CPC735_042140.
  myo-Inositol => D-Glucuronate. myo-Inositol + Oxygen <=> D-Glucuronate + H2O (R01184, EC 1.13.99.1). Catalysed by inositol oxygenase: D8B26_006597 (9694988), D8B26_003744 (9697317), CPC735_026840, CPC735_073600.
  alpha-D-Glucose 6-phosphate <=> D-Fructose 6-phosphate (R13199, EC 5.3.1.9). Catalysed by glucose-6-phosphate isomerase: PGI1 (9693349), CPC735_041650.
  D-Fructose => D-Fructose 6-phosphate. ATP + D-Fructose <=> ADP + D-Fructose 6-phosphate (R00760, EC 2.7.1.1). Catalysed by hexokinase: D8B26_003767, HXK1, GLK1, CPC735_024660, CPC735_053560, CPC735_073400.
  D-Glucosamine => D-Glucosamine 6-phosphate. ATP + D-Glucosamine <=> ADP + D-Glucosamine 6-phosphate (R01961, EC 2.7.1.1). Catalysed by hexokinase: D8B26_003767, HXK1, GLK1, CPC735_024660, CPC735_053560, CPC735_073400.

Modules complete in this genome:
  UDP-Glc biosynthesis, Glc => UDP-Glc (M00549)
  UDP-Gal biosynthesis, Gal => UDP-Gal (M00554)
  UDP-GlcNAc biosynthesis, eukaryotes, Fru-6P => UDP-GlcNAc (M00892)
  UDP-Galf biosynthesis, UDP-Glc => UDP-Galf (M01004)
  GDP-Man biosynthesis, Man => GDP-Man (M01015)
  GDP-Man biosynthesis, Fru-6P => GDP-Man (M01000)
